De Novo Triacylglycerol Biosynthesis TG(16:0/20:5(5Z,8Z,11Z,14Z,17Z)/22:6(4Z,7Z,10Z,13Z,16Z,19Z)) (SMP0018194, PW019069)

Organism: Homo sapiens
Category: Metabolic

Summary:
A triglyceride (TG, triacylglycerol, TAG, or triacylglyceride) is an ester derived from glycerol and three fatty acids. Triglycerides are the main constituents of body fat in humans and other animals, as well as vegetable fat. They are also present in the blood to enable the bidirectional transference of adipose fat and blood glucose from the liver, and are a major component of human skin oils. (Wikipedia) De novo biosynthesis of triglycerides is also known as the phosphatidic acid pathway, and it is mainly associated with the liver and adipose tissue. All membrane-localized enzymes are coloured dark green in the image. First, dihydroxyacetone phosphate (or glycerone phosphate) from glycolysis is used by the cytosolic enzyme glycerol-3-phosphate dehydrogenase [NAD(+)] to synthesize sn-glycerol 3-phosphate. Second, the mitochondrial outer membrane enzyme glycerol-3-phosphate acyltransferase esterifies an acyl-group to the sn-1 position of sn-glycerol 3-phosphate to form 1-acyl-sn-glycerol 3-phosphate (lysophosphatidic acid or LPA). The next three steps are localized to the endoplasmic reticulum membrane. The enzyme 1-acyl-sn-glycerol-3-phosphate acyltransferase converts LPA into phosphatidic acid (1,2-diacyl-sn-glycerol 3-phosphate) by esterifying an acyl-group to the sn-2 position of the glycerol backbone. Next, magnesium-dependent phosphatidate phosphatase catalyzes the conversion of phosphatidic acid into diacylglycerol. Last, the enzyme diacylglycerol O-acyltransferase synthesizes triacylglycerol from diacylglycerol and a fatty acyl-CoA.

Reactions:
1. NADH + Dihydroxyacetone phosphate + Hydrogen Ion => NAD + Glycerol 3-phosphate; enzyme: Glycerol-3-phosphate dehydrogenase [NAD(+)], cytoplasmic (GPD1)
2. Palmityl-CoA + Glycerol 3-phosphate => Coenzyme A + LPA(16:0/0:0); enzyme: Glycerol-3-phosphate acyltransferase 1, mitochondrial (GPAM)
3. Eicosapentaenoyl-CoA + LPA(16:0/0:0) => Coenzyme A + PA(16:0/20:5(5Z,8Z,11Z,14Z,17Z)); enzyme: 1-acyl-sn-glycerol-3-phosphate acyltransferase alpha (AGPAT1)
4. Water + PA(16:0/20:5(5Z,8Z,11Z,14Z,17Z)) => DG(16:0/20:5(5Z,8Z,11Z,14Z,17Z)/0:0) + Phosphate; enzyme: Phosphatidate phosphatase LPIN1 (LPIN1)
5. Docosahexaenoyl-CoA + DG(16:0/20:5(5Z,8Z,11Z,14Z,17Z)/0:0) => TG(16:0/20:5(5Z,8Z,11Z,14Z,17Z)/22:6(4Z,7Z,10Z,13Z,16Z,19Z)) + Coenzyme A; enzyme: Diacylglycerol O-acyltransferase 1 (DGAT1)

Linked pathways:
Glycolysis via Dihydroxyacetone phosphate

Proteins:
Glycerol-3-phosphate acyltransferase 1, mitochondrial (GPAM, Q9HCL2); Glycerol-3-phosphate dehydrogenase [NAD(+)], cytoplasmic (GPD1, P21695); 1-acyl-sn-glycerol-3-phosphate acyltransferase alpha (AGPAT1, Q99943); Diacylglycerol O-acyltransferase 1 (DGAT1, O75907); Phosphatidate phosphatase LPIN1 (LPIN1, Q14693)

Metabolites:
Coenzyme A; DG(16:0/20:5(5Z,8Z,11Z,14Z,17Z)/0:0); Dihydroxyacetone phosphate; Docosahexaenoyl-CoA; Eicosapentaenoyl-CoA; Glycerol 3-phosphate; Hydrogen Ion; LPA(16:0/0:0); NAD; NADH; PA(16:0/20:5(5Z,8Z,11Z,14Z,17Z)); Palmityl-CoA; Phosphate; TG(16:0/20:5(5Z,8Z,11Z,14Z,17Z)/22:6(4Z,7Z,10Z,13Z,16Z,19Z)); Water

References:
PMID 18238778, PMID 21873652, PMID 16214399, PMID 8944226, PMID 24549054, PMID 7772607, PMID 14702039, PMID 17974005